Cardiolipin Biosynthesis CL(i-12:0/i-22:0/18:2(9Z,11Z)/i-19:0) (SMP0054307, PW055215)

Organism: Homo sapiens
Category: Disease

Description:
Cardiolipin (CL) is an important component of the inner mitochondrial membrane where it constitutes about 20% of the total lipid composition. It is essential for the optimal function of numerous enzymes that are involved in mitochondrial energy metabolism. (Wikipedia) Cardiolipin biosynthesis occurs mainly in the mitochondria, but there also exists an alternative synthesis route for CDP-diacylglycerol that takes place in the endoplasmic reticulum. This second route may supplement this pathway. All membrane-localized enzymes are coloured dark green in the image. First, dihydroxyacetone phosphate (or glycerone phosphate) from glycolysis is used by the cytosolic enzyme glycerol-3-phosphate dehydrogenase [NAD(+)] to synthesize sn-glycerol 3-phosphate. Second, the mitochondrial outer membrane enzyme glycerol-3-phosphate acyltransferase esterifies an acyl-group to the sn-1 position of sn-glycerol 3-phosphate to form 1-acyl-sn-glycerol 3-phosphate (lysophosphatidic acid or LPA). Third, the enzyme 1-acyl-sn-glycerol-3-phosphate acyltransferase converts LPA into phosphatidic acid (PA or 1,2-diacyl-sn-glycerol 3-phosphate) by esterifying an acyl-group to the sn-2 position of the glycerol backbone. PA is then transferred to the inner mitochondrial membrane to continue cardiolipin synthesis. Fourth, magnesium-dependent phosphatidate cytidylyltransferase catalyzes the conversion of PA into CDP-diacylglycerol. Fifth, CDP-diacylglycerol--glycerol-3-phosphate 3-phosphatidyltransferase synthesizes phosphatidylglycerophosphate (PGP). Sixth, phosphatidylglycerophosphatase and protein-tyrosine phosphatase dephosphorylates PGP to form phosphatidylglycerol (PG). Last, cardiolipin synthase catalyzes the synthesis of cardiolipin by transferring a phosphatidyl group from a second CDP-diacylglycerol to PG. It requires a divalent metal cation cofactor. Newly synthesized cardiolipins undergo remodeling, a process carried out by the enzyme tafazzin. A mutated tafazzin gene disrupts this post-synthetic remodeling and causes Barth syndrome (BTHS), an X-linked human disease (PMID: 16973164). BTHS patients seem to lack acyl specificity and consequently, many potential cardiolipin species can exist (PMID: 16226238).

Reactions and transport:
1. NADH + Dihydroxyacetone phosphate + Hydrogen Ion => NAD + Glycerol 3-phosphate; catalysed by Glycerol-3-phosphate dehydrogenase [NAD(+)], cytoplasmic (GPD1)
2. Isododecanoyl-CoA + Glycerol 3-phosphate => Coenzyme A + LPA(i-12:0/0:0); catalysed by Glycerol-3-phosphate acyltransferase 1, mitochondrial (GPAM)
3. LPA(i-12:0/0:0) + Isodocosanoyl-CoA => Coenzyme A + PA(i-12:0/i-22:0); catalysed by 1-acyl-sn-glycerol-3-phosphate acyltransferase epsilon (AGPAT5)
4. PA(i-12:0/i-22:0) + Cytidine triphosphate => CDP-DG(i-12:0/i-22:0) + Pyrophosphate; catalysed by Phosphatidate cytidylyltransferase 2 (CDS2); EC 2.7.7.41
5. CDP-DG(i-12:0/i-22:0) + Glycerol 3-phosphate => Cytidine monophosphate + PGP(i-12:0/i-22:0); catalysed by CDP-diacylglycerol--glycerol-3-phosphate 3-phosphatidyltransferase, mitochondrial (PGS1); EC 2.7.8.5
6. Water + PGP(i-12:0/i-22:0) => PG(i-12:0/i-22:0) + Phosphate; catalysed by Phosphatidylglycerophosphatase and protein-tyrosine phosphatase 1 (PTPMT1)
7. PG(i-12:0/i-22:0) + CDP-DG(18:2(9Z,11Z)/i-19:0) => Cytidine monophosphate + CL(i-12:0/i-22:0/18:2(9Z,11Z)/i-19:0); catalysed by Cardiolipin synthase (CRLS1)

Linked pathways:
Glycolysis via Dihydroxyacetone phosphate

Proteins:
Phosphatidate cytidylyltransferase 2 (CDS2, O95674); Cardiolipin synthase (CRLS1, Q9UJA2); CDP-diacylglycerol--glycerol-3-phosphate 3-phosphatidyltransferase, mitochondrial (PGS1, Q32NB8); Glycerol-3-phosphate acyltransferase 1, mitochondrial (GPAM, Q9HCL2); Glycerol-3-phosphate dehydrogenase [NAD(+)], cytoplasmic (GPD1, P21695); Phosphatidylglycerophosphatase and protein-tyrosine phosphatase 1 (PTPMT1, Q8WUK0); 1-acyl-sn-glycerol-3-phosphate acyltransferase epsilon (AGPAT5, Q9NUQ2)

Metabolites:
CDP-DG(18:2(9Z,11Z)/i-19:0); CDP-DG(i-12:0/i-22:0); CL(i-12:0/i-22:0/18:2(9Z,11Z)/i-19:0); Coenzyme A; Cytidine monophosphate; Cytidine triphosphate; Dihydroxyacetone phosphate; Glycerol 3-phosphate; Hydrogen Ion; Isodocosanoyl-CoA; Isododecanoyl-CoA; LPA(i-12:0/0:0); NAD; NADH; PA(i-12:0/i-22:0); PG(i-12:0/i-22:0); PGP(i-12:0/i-22:0); Phosphate; Pyrophosphate; Water

References:
PMID 16678169, PMID 21173190, PMID 22409430, PMID 18238778, PMID 16460752, PMID 24549054, PMID 7772607, PMID 14702039, PMID 17974005